# Metabolic pathways - Kribbella flavida (part 1 of 9)
KEGG pathway kfl01100
Organism: Kribbella flavida (Prokaryotes > Bacteria > Actinomycetota > Kribbella)
The steps and any description are KEGG's general ones. This genome's genes are matched to them by orthology.
Class: Pathway map

beta-Oxidation (module M00087, complete in this genome)
Step 1: Palmitoyl-CoA <=> trans-Hexadec-2-enoyl-CoA. Palmitoyl-CoA + FAD <=> trans-Hexadec-2-enoyl-CoA + FADH2 (R01279, EC 1.3.3.6, 1.3.8.7, 1.3.8.8). Catalysed by acyl-CoA oxidase: Kfla_6493; acyl-CoA dehydrogenase: Kfla_0115, Kfla_0401, Kfla_4557, Kfla_7046; long-chain-acyl-CoA dehydrogenase: Kfla_3688.
Step 2: trans-Hexadec-2-enoyl-CoA <=> (S)-3-Hydroxyhexadecanoyl-CoA. (S)-3-Hydroxyhexadecanoyl-CoA <=> trans-Hexadec-2-enoyl-CoA + H2O (R04738, EC 4.2.1.17). Catalysed by enoyl-CoA hydratase: Kfla_4929; 3-hydroxyacyl-CoA dehydrogenase / enoyl-CoA hydratase / 3-hydroxybutyryl-CoA epimerase: Kfla_3678.
Step 3: (S)-3-Hydroxyhexadecanoyl-CoA <=> 3-Oxopalmitoyl-CoA. (S)-3-Hydroxyhexadecanoyl-CoA + NAD+ <=> 3-Oxopalmitoyl-CoA + NADH + H+ (R04737, EC 1.1.1.35). Catalysed by 3-hydroxyacyl-CoA dehydrogenase / enoyl-CoA hydratase / 3-hydroxybutyryl-CoA epimerase: Kfla_3678.
Step 4: 3-Oxopalmitoyl-CoA <=> Tetradecanoyl-CoA + Acetyl-CoA. Tetradecanoyl-CoA + Acetyl-CoA <=> CoA + 3-Oxopalmitoyl-CoA (R03991, EC 2.3.1.16). Catalysed by acetyl-CoA acyltransferase: Kfla_3735.
Step 5: Tetradecanoyl-CoA <=> trans-Tetradec-2-enoyl-CoA. Tetradecanoyl-CoA + FAD <=> trans-Tetradec-2-enoyl-CoA + FADH2 (R03990, EC 1.3.3.6, 1.3.8.7, 1.3.8.8). Catalysed by acyl-CoA oxidase: Kfla_6493; acyl-CoA dehydrogenase: Kfla_0115, Kfla_0401, Kfla_4557, Kfla_7046; long-chain-acyl-CoA dehydrogenase: Kfla_3688.
Step 6: trans-Tetradec-2-enoyl-CoA <=> (S)-3-Hydroxytetradecanoyl-CoA. (S)-3-Hydroxytetradecanoyl-CoA <=> trans-Tetradec-2-enoyl-CoA + H2O (R04740, EC 4.2.1.17). Catalysed by enoyl-CoA hydratase: Kfla_4929; 3-hydroxyacyl-CoA dehydrogenase / enoyl-CoA hydratase / 3-hydroxybutyryl-CoA epimerase: Kfla_3678.
Step 7: (S)-3-Hydroxytetradecanoyl-CoA <=> 3-Oxotetradecanoyl-CoA. (S)-3-Hydroxytetradecanoyl-CoA + NAD+ <=> 3-Oxotetradecanoyl-CoA + NADH (R04739, EC 1.1.1.35). Catalysed by 3-hydroxyacyl-CoA dehydrogenase / enoyl-CoA hydratase / 3-hydroxybutyryl-CoA epimerase: Kfla_3678.
Step 8: 3-Oxotetradecanoyl-CoA <=> Lauroyl-CoA + Acetyl-CoA. Lauroyl-CoA + Acetyl-CoA <=> CoA + 3-Oxotetradecanoyl-CoA (R03858, EC 2.3.1.16). Catalysed by acetyl-CoA acyltransferase: Kfla_3735.
Step 9: Lauroyl-CoA <=> 2-trans-Dodecenoyl-CoA. Lauroyl-CoA + FAD <=> 2-trans-Dodecenoyl-CoA + FADH2 (R03857, EC 1.3.3.6, 1.3.8.7, 1.3.8.8). Catalysed by acyl-CoA oxidase: Kfla_6493; acyl-CoA dehydrogenase: Kfla_0115, Kfla_0401, Kfla_4557, Kfla_7046; long-chain-acyl-CoA dehydrogenase: Kfla_3688.
Step 10: 2-trans-Dodecenoyl-CoA <=> (S)-3-Hydroxydodecanoyl-CoA. (S)-3-Hydroxydodecanoyl-CoA <=> 2-trans-Dodecenoyl-CoA + H2O (R04170, EC 4.2.1.17). Catalysed by enoyl-CoA hydratase: Kfla_4929; 3-hydroxyacyl-CoA dehydrogenase / enoyl-CoA hydratase / 3-hydroxybutyryl-CoA epimerase: Kfla_3678.
Step 11: (S)-3-Hydroxydodecanoyl-CoA <=> 3-Oxododecanoyl-CoA. (S)-3-Hydroxydodecanoyl-CoA + NAD+ <=> 3-Oxododecanoyl-CoA + NADH + H+ (R04741, EC 1.1.1.35). Catalysed by 3-hydroxyacyl-CoA dehydrogenase / enoyl-CoA hydratase / 3-hydroxybutyryl-CoA epimerase: Kfla_3678.
Step 12: 3-Oxododecanoyl-CoA <=> Decanoyl-CoA + Acetyl-CoA. Decanoyl-CoA + Acetyl-CoA <=> CoA + 3-Oxododecanoyl-CoA (R04742, EC 2.3.1.16). Catalysed by acetyl-CoA acyltransferase: Kfla_3735.
Step 13: Decanoyl-CoA <=> trans-Dec-2-enoyl-CoA. Decanoyl-CoA + FAD <=> trans-Dec-2-enoyl-CoA + FADH2 (R04754, EC 1.3.3.6, 1.3.8.7, 1.3.8.8). Catalysed by acyl-CoA oxidase: Kfla_6493; acyl-CoA dehydrogenase: Kfla_0115, Kfla_0401, Kfla_4557, Kfla_7046; long-chain-acyl-CoA dehydrogenase: Kfla_3688.
Step 14: trans-Dec-2-enoyl-CoA <=> (S)-Hydroxydecanoyl-CoA. (S)-Hydroxydecanoyl-CoA <=> trans-Dec-2-enoyl-CoA + H2O (R04744, EC 4.2.1.17). Catalysed by enoyl-CoA hydratase: Kfla_4929; 3-hydroxyacyl-CoA dehydrogenase / enoyl-CoA hydratase / 3-hydroxybutyryl-CoA epimerase: Kfla_3678.
Step 15: (S)-Hydroxydecanoyl-CoA <=> 3-Oxodecanoyl-CoA. Reaction R04743. No gene is listed for this step.
Step 16: 3-Oxodecanoyl-CoA <=> Octanoyl-CoA + Acetyl-CoA. Octanoyl-CoA + Acetyl-CoA <=> CoA + 3-Oxodecanoyl-CoA (R03778, EC 2.3.1.16). Catalysed by acetyl-CoA acyltransferase: Kfla_3735.
Step 17: Octanoyl-CoA <=> trans-Oct-2-enoyl-CoA. Octanoyl-CoA + FAD <=> trans-Oct-2-enoyl-CoA + FADH2 (R03777, EC 1.3.3.6, 1.3.8.7, 1.3.8.8). Catalysed by acyl-CoA oxidase: Kfla_6493; acyl-CoA dehydrogenase: Kfla_0115, Kfla_0401, Kfla_4557, Kfla_7046; long-chain-acyl-CoA dehydrogenase: Kfla_3688.
Step 18: trans-Oct-2-enoyl-CoA <=> (S)-3-Hydroxyoctanoyl-CoA. (S)-3-Hydroxyoctanoyl-CoA <=> trans-Oct-2-enoyl-CoA + H2O (R04746, EC 4.2.1.17). Catalysed by enoyl-CoA hydratase: Kfla_4929; 3-hydroxyacyl-CoA dehydrogenase / enoyl-CoA hydratase / 3-hydroxybutyryl-CoA epimerase: Kfla_3678.
Step 19: (S)-3-Hydroxyoctanoyl-CoA <=> 3-Oxooctanoyl-CoA. (S)-3-Hydroxyoctanoyl-CoA + NAD+ <=> 3-Oxooctanoyl-CoA + NADH + H+ (R04745, EC 1.1.1.35). Catalysed by 3-hydroxyacyl-CoA dehydrogenase / enoyl-CoA hydratase / 3-hydroxybutyryl-CoA epimerase: Kfla_3678.
Step 20: 3-Oxooctanoyl-CoA <=> Hexanoyl-CoA + Acetyl-CoA. Hexanoyl-CoA + Acetyl-CoA <=> CoA + 3-Oxooctanoyl-CoA (R04747, EC 2.3.1.16). Catalysed by acetyl-CoA acyltransferase: Kfla_3735.
Step 21: Hexanoyl-CoA <=> trans-Hex-2-enoyl-CoA. Hexanoyl-CoA + FAD <=> trans-Hex-2-enoyl-CoA + FADH2 (R04751, EC 1.3.3.6, 1.3.8.7, 1.3.8.8). Catalysed by acyl-CoA oxidase: Kfla_6493; acyl-CoA dehydrogenase: Kfla_0115, Kfla_0401, Kfla_4557, Kfla_7046; long-chain-acyl-CoA dehydrogenase: Kfla_3688.
Step 22: trans-Hex-2-enoyl-CoA <=> (S)-Hydroxyhexanoyl-CoA. (S)-Hydroxyhexanoyl-CoA <=> trans-Hex-2-enoyl-CoA + H2O (R04749, EC 4.2.1.17). Catalysed by enoyl-CoA hydratase: Kfla_4929; 3-hydroxyacyl-CoA dehydrogenase / enoyl-CoA hydratase / 3-hydroxybutyryl-CoA epimerase: Kfla_3678.
Step 23: (S)-Hydroxyhexanoyl-CoA <=> 3-Oxohexanoyl-CoA. (S)-Hydroxyhexanoyl-CoA + NAD+ <=> 3-Oxohexanoyl-CoA + NADH + H+ (R04748, EC 1.1.1.35). Catalysed by 3-hydroxyacyl-CoA dehydrogenase / enoyl-CoA hydratase / 3-hydroxybutyryl-CoA epimerase: Kfla_3678.
Step 24: 3-Oxohexanoyl-CoA <=> Butanoyl-CoA + Acetyl-CoA. Acetyl-CoA + Butanoyl-CoA <=> CoA + 3-Oxohexanoyl-CoA (R01177, EC 2.3.1.16, 2.3.1.9). Catalysed by acetyl-CoA C-acetyltransferase: Kfla_2220, Kfla_3396, Kfla_3679, Kfla_4986; acetyl-CoA acyltransferase: Kfla_3735.
Step 25: Butanoyl-CoA <=> Crotonoyl-CoA. Butanoyl-CoA + FAD <=> FADH2 + Crotonoyl-CoA (R01175, EC 1.3.3.6, 1.3.8.7). Catalysed by acyl-CoA oxidase: Kfla_6493; acyl-CoA dehydrogenase: Kfla_0115, Kfla_0401, Kfla_4557, Kfla_7046.
Step 26: Crotonoyl-CoA <=> (S)-3-Hydroxybutanoyl-CoA. (S)-3-Hydroxybutanoyl-CoA <=> Crotonoyl-CoA + H2O (R03026, EC 4.2.1.17). Catalysed by enoyl-CoA hydratase: Kfla_4929; 3-hydroxyacyl-CoA dehydrogenase / enoyl-CoA hydratase / 3-hydroxybutyryl-CoA epimerase: Kfla_3678.
Step 27: (S)-3-Hydroxybutanoyl-CoA <=> Acetoacetyl-CoA. (S)-3-Hydroxybutanoyl-CoA + NAD+ <=> Acetoacetyl-CoA + NADH + H+ (R01975, EC 1.1.1.35). Catalysed by 3-hydroxyacyl-CoA dehydrogenase / enoyl-CoA hydratase / 3-hydroxybutyryl-CoA epimerase: Kfla_3678.
Step 28: Acetoacetyl-CoA <=> Acetyl-CoA. 2 Acetyl-CoA <=> CoA + Acetoacetyl-CoA (R00238, EC 2.3.1.16, 2.3.1.9). Catalysed by acetyl-CoA C-acetyltransferase: Kfla_2220, Kfla_3396, Kfla_3679, Kfla_4986; acetyl-CoA acyltransferase: Kfla_3735.

Citrate cycle (TCA cycle, Krebs cycle) (module M00009, complete in this genome)
Step 1: Acetyl-CoA + Oxaloacetate <=> Citrate. Citrate + CoA <=> Acetyl-CoA + H2O + Oxaloacetate (R00351, EC 2.3.3.1). Catalysed by citrate synthase: Kfla_4961, Kfla_4962, Kfla_5891, Kfla_6088.
Step 2: Citrate <=> Isocitrate. Citrate <=> cis-Aconitate + H2O (R01325, EC 4.2.1.3). Catalysed by aconitate hydratase: Kfla_3756. Then: Isocitrate <=> cis-Aconitate + H2O (R01900, EC 4.2.1.3). Catalysed by aconitate hydratase: Kfla_3756. Alternatively: Citrate <=> Isocitrate (R01324, EC 4.2.1.3). Catalysed by aconitate hydratase: Kfla_3756.
Step 3: Isocitrate <=> 2-Oxoglutarate. Isocitrate + NADP+ <=> Oxalosuccinate + NADPH + H+ (R01899, EC 1.1.1.42). Catalysed by isocitrate dehydrogenase: Kfla_1537. Then: Oxalosuccinate <=> 2-Oxoglutarate + CO2 (R00268, EC 1.1.1.42). Catalysed by isocitrate dehydrogenase: Kfla_1537. Alternatively: Isocitrate + NADP+ <=> 2-Oxoglutarate + CO2 + NADPH + H+ (R00267, EC 1.1.1.42). Catalysed by isocitrate dehydrogenase: Kfla_1537.
Step 4: 2-Oxoglutarate + Enzyme N6-(lipoyl)lysine => [Dihydrolipoyllysine-residue succinyltransferase] S-succinyldihydrolipoyllysine. 2-Oxoglutarate + Thiamin diphosphate <=> 3-Carboxy-1-hydroxypropyl-ThPP + CO2 (R00621, EC 1.2.4.2). Catalysed by multifunctional 2-oxoglutarate metabolism enzyme: Kfla_5184. Then: 3-Carboxy-1-hydroxypropyl-ThPP + Enzyme N6-(lipoyl)lysine <=> [Dihydrolipoyllysine-residue succinyltransferase] S-succinyldihydrolipoyllysine + Thiamin diphosphate (R03316, EC 1.2.4.2). Catalysed by multifunctional 2-oxoglutarate metabolism enzyme: Kfla_5184. Alternatively: 2-Oxoglutarate + Enzyme N6-(lipoyl)lysine <=> [Dihydrolipoyllysine-residue succinyltransferase] S-succinyldihydrolipoyllysine + CO2 (R01700, EC 1.2.4.2). Catalysed by multifunctional 2-oxoglutarate metabolism enzyme: Kfla_5184.
Step 5: [Dihydrolipoyllysine-residue succinyltransferase] S-succinyldihydrolipoyllysine => Succinyl-CoA + Enzyme N6-(dihydrolipoyl)lysine. Succinyl-CoA + Enzyme N6-(dihydrolipoyl)lysine <=> CoA + [Dihydrolipoyllysine-residue succinyltransferase] S-succinyldihydrolipoyllysine (R02570, EC 2.3.1.61). Catalysed by multifunctional 2-oxoglutarate metabolism enzyme: Kfla_5184.
Step 6: Enzyme N6-(dihydrolipoyl)lysine <=> Enzyme N6-(lipoyl)lysine. Enzyme N6-(dihydrolipoyl)lysine + NAD+ <=> Enzyme N6-(lipoyl)lysine + NADH + H+ (R07618, EC 1.8.1.4). Catalysed by dihydrolipoyl dehydrogenase: Kfla_2690, Kfla_3571.
Alternative to steps 4-5: 2-Oxoglutarate <=> Succinyl-CoA. 2 Reduced ferredoxin + Succinyl-CoA + CO2 + 2 H+ <=> 2 Oxidized ferredoxin + 2-Oxoglutarate + CoA (R01197, EC 1.2.7.11, 1.2.7.3). Catalysed by 2-oxoglutarate/2-oxoacid ferredoxin oxidoreductase subunit alpha: Kfla_6261; 2-oxoglutarate/2-oxoacid ferredoxin oxidoreductase subunit beta: Kfla_6262.
Step 7: Succinyl-CoA <=> Succinate. ATP + Succinate + CoA <=> ADP + Orthophosphate + Succinyl-CoA (R00405, EC 6.2.1.5). Catalysed by succinyl-CoA synthetase alpha subunit: Kfla_1273, Kfla_2137; succinyl-CoA synthetase beta subunit: Kfla_1272, Kfla_2138.
Step 8: Succinate <=> Fumarate. Quinone + Succinate <=> Hydroquinone + Fumarate (R02164, EC 1.3.5.1). Catalysed by succinate dehydrogenase flavoprotein subunit: Kfla_1338, Kfla_5537; succinate dehydrogenase iron-sulfur subunit: Kfla_1337, Kfla_5538; succinate dehydrogenase cytochrome b subunit: Kfla_1340; succinate dehydrogenase membrane anchor subunit: Kfla_1339.
Step 9: Fumarate <=> (S)-Malate. (S)-Malate <=> Fumarate + H2O (R01082, EC 4.2.1.2). Catalysed by fumarate hydratase, class I: Kfla_5592; fumarate hydratase, class II: Kfla_5598.
Step 10: (S)-Malate <=> Oxaloacetate. (S)-Malate + NAD+ <=> Oxaloacetate + NADH + H+ (R00342, EC 1.1.1.37). Catalysed by malate dehydrogenase: Kfla_1287.

Tetrahydrofolate biosynthesis, GTP => THF (module M00126, complete in this genome)
Step 1: GTP <=> Formamidopyrimidine nucleoside triphosphate. GTP + H2O <=> Formamidopyrimidine nucleoside triphosphate (R00428, EC 3.5.4.16). Catalysed by GTP cyclohydrolase IA: Kfla_2647, Kfla_6467; GTP cyclohydrolase IB: Kfla_0825.
Step 2: Formamidopyrimidine nucleoside triphosphate <=> 2,5-Diaminopyrimidine nucleoside triphosphate. Formamidopyrimidine nucleoside triphosphate + H2O <=> 2,5-Diaminopyrimidine nucleoside triphosphate + Formate (R05046, EC 3.5.4.16). Catalysed by GTP cyclohydrolase IA: Kfla_2647, Kfla_6467; GTP cyclohydrolase IB: Kfla_0825.
Step 3: 2,5-Diaminopyrimidine nucleoside triphosphate <=> 2,5-Diamino-6-(5'-triphosphoryl-3',4'-trihydroxy-2'-oxopentyl)-amino-4-oxopyrimidine (R05048, EC 3.5.4.16). Catalysed by GTP cyclohydrolase IA: Kfla_2647, Kfla_6467; GTP cyclohydrolase IB: Kfla_0825.
Step 4: 2,5-Diamino-6-(5'-triphosphoryl-3',4'-trihydroxy-2'-oxopentyl)-amino-4-oxopyrimidine <=> 7,8-Dihydroneopterin 3'-triphosphate. 7,8-Dihydroneopterin 3'-triphosphate + H2O <=> 2,5-Diamino-6-(5'-triphosphoryl-3',4'-trihydroxy-2'-oxopentyl)-amino-4-oxopyrimidine (R04639, EC 3.5.4.16). Catalysed by GTP cyclohydrolase IA: Kfla_2647, Kfla_6467; GTP cyclohydrolase IB: Kfla_0825.
Step 5: 7,8-Dihydroneopterin 3'-triphosphate <=> Dihydroneopterin phosphate. Reaction R04638. No gene is listed for this step.
Step 6: Dihydroneopterin phosphate <=> 7,8-Dihydroneopterin. Reaction R04621. No gene is listed for this step.
Alternative to steps 5-6: 7,8-Dihydroneopterin 3'-triphosphate <=> 7,8-Dihydroneopterin. 7,8-Dihydroneopterin 3'-triphosphate + 3 H2O <=> 7,8-Dihydroneopterin + 3 Orthophosphate (R04620, EC 3.1.3.1). Catalysed by alkaline phosphatase D: Kfla_0302, Kfla_2588, Kfla_2603, Kfla_2661, Kfla_2983, Kfla_6180, Kfla_6691, Kfla_6814.
Step 7: 7,8-Dihydroneopterin <=> 6-(Hydroxymethyl)-7,8-dihydropterin. 7,8-Dihydroneopterin <=> Glycolaldehyde + 6-(Hydroxymethyl)-7,8-dihydropterin (R03504, EC 4.1.2.25). Catalysed by 7,8-dihydroneopterin aldolase/epimerase/oxygenase: Kfla_6463.
Step 8: 6-(Hydroxymethyl)-7,8-dihydropterin <=> 6-Hydroxymethyl-7,8-dihydropterin diphosphate. ATP + 6-(Hydroxymethyl)-7,8-dihydropterin <=> AMP + 6-Hydroxymethyl-7,8-dihydropterin diphosphate (R03503, EC 2.7.6.3). Catalysed by 2-amino-4-hydroxy-6-hydroxymethyldihydropteridine diphosphokinase: Kfla_6462.
Step 9: From the product of step 7: 6-(Hydroxymethyl)-7,8-dihydropterin <=> Dihydropteroate. 6-(Hydroxymethyl)-7,8-dihydropterin + 4-Aminobenzoate <=> Dihydropteroate + H2O (R03066, EC 2.5.1.15). Catalysed by dihydropteroate synthase: Kfla_5172, Kfla_6465.
Step 10: From the product of step 8: 6-Hydroxymethyl-7,8-dihydropterin diphosphate <=> Dihydropteroate. 6-Hydroxymethyl-7,8-dihydropterin diphosphate + 4-Aminobenzoate <=> Diphosphate + Dihydropteroate (R03067, EC 2.5.1.15). Catalysed by dihydropteroate synthase: Kfla_5172, Kfla_6465.
Step 11: Dihydropteroate <=> Dihydrofolate. ATP + Dihydropteroate + L-Glutamate <=> ADP + Orthophosphate + Dihydrofolate (R02237, EC 6.3.2.12, 6.3.2.17). Catalysed by dihydrofolate synthase / folylpolyglutamate synthase: Kfla_2291.
Step 12: Dihydrofolate <=> Tetrahydrofolate. Tetrahydrofolate + NAD+ <=> Dihydrofolate + NADH + H+ (R00936, EC 1.5.1.3). Catalysed by dihydrofolate reductase: Kfla_5968. Alternatively: Tetrahydrofolate + NADP+ <=> Dihydrofolate + NADPH + H+ (R00939, EC 1.5.1.3). Catalysed by dihydrofolate reductase: Kfla_5968.

Pentose phosphate pathway (Pentose phosphate cycle) (module M00004, complete in this genome)
Step 1: beta-D-Glucose 6-phosphate <=> D-Glucono-1,5-lactone 6-phosphate. beta-D-Glucose 6-phosphate + NADP+ <=> D-Glucono-1,5-lactone 6-phosphate + NADPH + H+ (R02736, EC 1.1.1.363, 1.1.1.49). Catalysed by glucose-6-phosphate 1-dehydrogenase: Kfla_3269, Kfla_5077. Alternatively: beta-D-Glucose 6-phosphate + NAD+ <=> D-Glucono-1,5-lactone 6-phosphate + NADH + H+ (R10907, EC 1.1.1.363). Catalysed by glucose-6-phosphate 1-dehydrogenase: Kfla_3269, Kfla_5077.
Step 2: D-Glucono-1,5-lactone 6-phosphate <=> 6-Phospho-D-gluconate. D-Glucono-1,5-lactone 6-phosphate + H2O <=> 6-Phospho-D-gluconate (R02035, EC 3.1.1.31). Catalysed by 6-phosphogluconolactonase: Kfla_3267; 6-phosphogluconolactonase: Kfla_6217.
Step 3: 6-Phospho-D-gluconate <=> D-Ribulose 5-phosphate. 6-Phospho-D-gluconate + NADP+ <=> D-Ribulose 5-phosphate + CO2 + NADPH + H+ (R01528, EC 1.1.1.44). Catalysed by 6-phosphogluconate dehydrogenase: Kfla_0003, Kfla_1879. Alternatively: 6-Phospho-D-gluconate + NAD+ <=> D-Ribulose 5-phosphate + CO2 + NADH + H+ (R10221, EC 1.1.1.343). Catalysed by 6-phosphogluconate dehydrogenase: Kfla_0003, Kfla_1879.
Step 4: D-Ribulose 5-phosphate <=> D-Xylulose 5-phosphate (R01529, EC 5.1.3.1). Catalysed by ribulose-phosphate 3-epimerase: Kfla_5147.
Step 5: From the product of step 3: D-Ribulose 5-phosphate <=> D-Ribose 5-phosphate. D-Ribose 5-phosphate <=> D-Ribulose 5-phosphate (R01056, EC 5.3.1.6). Catalysed by ribose 5-phosphate isomerase B: Kfla_2251.
Step 6: D-Ribose 5-phosphate + D-Xylulose 5-phosphate <=> Sedoheptulose 7-phosphate + D-Glyceraldehyde 3-phosphate. Sedoheptulose 7-phosphate + D-Glyceraldehyde 3-phosphate <=> D-Ribose 5-phosphate + D-Xylulose 5-phosphate (R01641, EC 2.2.1.1). Catalysed by transketolase: Kfla_3272.
Step 7: Sedoheptulose 7-phosphate + D-Glyceraldehyde 3-phosphate <=> D-Erythrose 4-phosphate + D-Fructose 6-phosphate (R08575, EC 2.2.1.2). Catalysed by transaldolase: Kfla_3271.
Step 8: D-Erythrose 4-phosphate + D-Xylulose 5-phosphate <=> D-Fructose 6-phosphate + D-Glyceraldehyde 3-phosphate. D-Fructose 6-phosphate + D-Glyceraldehyde 3-phosphate <=> D-Erythrose 4-phosphate + D-Xylulose 5-phosphate (R01067, EC 2.2.1.1). Catalysed by transketolase: Kfla_3272.
Step 9: D-Fructose 6-phosphate <=> alpha-D-Glucose 6-phosphate. alpha-D-Glucose 6-phosphate <=> D-Fructose 6-phosphate (R13199, EC 5.3.1.9). Catalysed by glucose-6-phosphate isomerase: Kfla_3270.
Step 10: alpha-D-Glucose 6-phosphate <=> beta-D-Glucose 6-phosphate (R02739, EC 5.3.1.9). Catalysed by glucose-6-phosphate isomerase: Kfla_3270.

Valine/isoleucine biosynthesis, pyruvate => valine / 2-oxobutanoate => isoleucine (module M00019, complete in this genome)
Step 1: Pyruvate <=> (S)-2-Acetolactate. (S)-2-Acetolactate + CO2 <=> 2 Pyruvate (R00226, EC 2.2.1.6). Catalysed by acetolactate synthase I/II/III large subunit: Kfla_4888; acetolactate synthase I/III small subunit: Kfla_4887.
Step 2: (S)-2-Acetolactate <=> 3-Hydroxy-3-methyl-2-oxobutanoic acid (R05071, EC 1.1.1.86). Catalysed by ketol-acid reductoisomerase: Kfla_4886.
Step 3: 3-Hydroxy-3-methyl-2-oxobutanoic acid => (R)-2,3-Dihydroxy-3-methylbutanoate. (R)-2,3-Dihydroxy-3-methylbutanoate + NADP+ <=> 3-Hydroxy-3-methyl-2-oxobutanoic acid + NADPH + H+ (R04440, EC 1.1.1.86). Catalysed by ketol-acid reductoisomerase: Kfla_4886.
Alternative to steps 2-3: (S)-2-Acetolactate => (R)-2,3-Dihydroxy-3-methylbutanoate. (R)-2,3-Dihydroxy-3-methylbutanoate + NADP+ <=> (S)-2-Acetolactate + NADPH + H+ (R04439, EC 1.1.1.86). Catalysed by ketol-acid reductoisomerase: Kfla_4886.
Step 4: (R)-2,3-Dihydroxy-3-methylbutanoate <=> 3-Methyl-2-oxobutanoic acid. (R)-2,3-Dihydroxy-3-methylbutanoate <=> 3-Methyl-2-oxobutanoic acid + H2O (R04441, EC 4.2.1.9). Catalysed by dihydroxy-acid dehydratase: Kfla_2915, Kfla_4889.
Step 5: 3-Methyl-2-oxobutanoic acid <=> L-Valine. L-Valine + 2-Oxoglutarate <=> 3-Methyl-2-oxobutanoic acid + L-Glutamate (R01214, EC 2.6.1.42). Catalysed by branched-chain amino acid aminotransferase: Kfla_3351, Kfla_4880, Kfla_5286, Kfla_7054.
Step 6: New starting compound: 2-Oxobutanoate <=> (S)-2-Aceto-2-hydroxybutanoate. Pyruvate + 2-Oxobutanoate <=> (S)-2-Aceto-2-hydroxybutanoate + CO2 (R08648, EC 2.2.1.6). Catalysed by acetolactate synthase I/II/III large subunit: Kfla_4888; acetolactate synthase I/III small subunit: Kfla_4887.
Step 7: (S)-2-Aceto-2-hydroxybutanoate <=> (R)-3-Hydroxy-3-methyl-2-oxopentanoate (R05069, EC 1.1.1.86). Catalysed by ketol-acid reductoisomerase: Kfla_4886.
Step 8: (R)-3-Hydroxy-3-methyl-2-oxopentanoate => (R)-2,3-Dihydroxy-3-methylpentanoate. (R)-2,3-Dihydroxy-3-methylpentanoate + NADP+ <=> (R)-3-Hydroxy-3-methyl-2-oxopentanoate + NADPH + H+ (R05068, EC 1.1.1.86). Catalysed by ketol-acid reductoisomerase: Kfla_4886.
Step 9: (R)-2,3-Dihydroxy-3-methylpentanoate <=> (S)-3-Methyl-2-oxopentanoic acid. (R)-2,3-Dihydroxy-3-methylpentanoate <=> (S)-3-Methyl-2-oxopentanoic acid + H2O (R05070, EC 4.2.1.9). Catalysed by dihydroxy-acid dehydratase: Kfla_2915, Kfla_4889.
Step 10: (S)-3-Methyl-2-oxopentanoic acid <=> L-Isoleucine. L-Isoleucine + 2-Oxoglutarate <=> (S)-3-Methyl-2-oxopentanoic acid + L-Glutamate (R02199, EC 2.6.1.42). Catalysed by branched-chain amino acid aminotransferase: Kfla_3351, Kfla_4880, Kfla_5286, Kfla_7054.

De novo purine biosynthesis, PRPP + glutamine => IMP (module M00048, complete in this genome)
Step 1: 5-Phospho-alpha-D-ribose 1-diphosphate + L-Glutamine <=> 5-Phosphoribosylamine. 5-Phosphoribosylamine + Diphosphate + L-Glutamate <=> L-Glutamine + 5-Phospho-alpha-D-ribose 1-diphosphate + H2O (R01072, EC 2.4.2.14). Catalysed by amidophosphoribosyltransferase: Kfla_0624.
Step 2: 5-Phosphoribosylamine <=> 5'-Phosphoribosylglycinamide. ATP + 5-Phosphoribosylamine + Glycine <=> ADP + Orthophosphate + 5'-Phosphoribosylglycinamide (R04144, EC 6.3.4.13). Catalysed by phosphoribosylamine---glycine ligase: Kfla_6692.
Step 3: 5'-Phosphoribosylglycinamide <=> 5'-Phosphoribosyl-N-formylglycinamide. 10-Formyltetrahydrofolate + 5'-Phosphoribosylglycinamide <=> Tetrahydrofolate + 5'-Phosphoribosyl-N-formylglycinamide (R04325, EC 2.1.2.2). Catalysed by phosphoribosylglycinamide formyltransferase 1: Kfla_1276.
Step 4: 5'-Phosphoribosyl-N-formylglycinamide <=> 2-(Formamido)-N1-(5'-phosphoribosyl)acetamidine. ATP + 5'-Phosphoribosyl-N-formylglycinamide + L-Glutamine + H2O <=> ADP + Orthophosphate + 2-(Formamido)-N1-(5'-phosphoribosyl)acetamidine + L-Glutamate (R04463, EC 6.3.5.3). Catalysed by phosphoribosylformylglycinamidine synthase subunit PurS: Kfla_6673; phosphoribosylformylglycinamidine synthase subunit PurQ / glutaminase: Kfla_6672; phosphoribosylformylglycinamidine synthase subunit PurL: Kfla_6670.
Step 5: 2-(Formamido)-N1-(5'-phosphoribosyl)acetamidine <=> Aminoimidazole ribotide. ATP + 2-(Formamido)-N1-(5'-phosphoribosyl)acetamidine <=> ADP + Orthophosphate + Aminoimidazole ribotide (R04208, EC 6.3.3.1). Catalysed by phosphoribosylformylglycinamidine cyclo-ligase: Kfla_0625.
Step 6: Aminoimidazole ribotide <=> 5-Carboxyamino-1-(5-phospho-D-ribosyl)imidazole. ATP + Aminoimidazole ribotide + HCO3- <=> ADP + Orthophosphate + 5-Carboxyamino-1-(5-phospho-D-ribosyl)imidazole (R07404, EC 6.3.4.18). Catalysed by 5-(carboxyamino)imidazole ribonucleotide synthase: Kfla_1448.
Step 7: 5-Carboxyamino-1-(5-phospho-D-ribosyl)imidazole <=> 1-(5-Phospho-D-ribosyl)-5-amino-4-imidazolecarboxylate (R07405, EC 5.4.99.18). Catalysed by 5-(carboxyamino)imidazole ribonucleotide mutase: Kfla_1449.
Step 8: 1-(5-Phospho-D-ribosyl)-5-amino-4-imidazolecarboxylate <=> 1-(5'-Phosphoribosyl)-5-amino-4-(N-succinocarboxamide)-imidazole. ATP + 1-(5-Phospho-D-ribosyl)-5-amino-4-imidazolecarboxylate + L-Aspartate <=> ADP + Orthophosphate + 1-(5'-Phosphoribosyl)-5-amino-4-(N-succinocarboxamide)-imidazole (R04591, EC 6.3.2.6). Catalysed by phosphoribosylaminoimidazole-succinocarboxamide synthase: Kfla_2078, Kfla_6680.
Step 9: 1-(5'-Phosphoribosyl)-5-amino-4-(N-succinocarboxamide)-imidazole <=> 1-(5'-Phosphoribosyl)-5-amino-4-imidazolecarboxamide. 1-(5'-Phosphoribosyl)-5-amino-4-(N-succinocarboxamide)-imidazole <=> Fumarate + 1-(5'-Phosphoribosyl)-5-amino-4-imidazolecarboxamide (R04559, EC 4.3.2.2). Catalysed by adenylosuccinate lyase: Kfla_6688.
Step 10: 1-(5'-Phosphoribosyl)-5-amino-4-imidazolecarboxamide <=> 1-(5'-Phosphoribosyl)-5-formamido-4-imidazolecarboxamide. 10-Formyltetrahydrofolate + 1-(5'-Phosphoribosyl)-5-amino-4-imidazolecarboxamide <=> Tetrahydrofolate + 1-(5'-Phosphoribosyl)-5-formamido-4-imidazolecarboxamide (R04560, EC 2.1.2.3). Catalysed by phosphoribosylaminoimidazolecarboxamide formyltransferase / IMP cyclohydrolase: Kfla_1277, Kfla_4890.
Step 11: 1-(5'-Phosphoribosyl)-5-formamido-4-imidazolecarboxamide <=> IMP. IMP + H2O <=> 1-(5'-Phosphoribosyl)-5-formamido-4-imidazolecarboxamide (R01127, EC 3.5.4.10). Catalysed by phosphoribosylaminoimidazolecarboxamide formyltransferase / IMP cyclohydrolase: Kfla_1277, Kfla_4890.

Histidine biosynthesis, PRPP => histidine (module M00026, complete in this genome)
Step 1: 5-Phospho-alpha-D-ribose 1-diphosphate <=> 1-(5-Phospho-D-ribosyl)-ATP. 1-(5-Phospho-D-ribosyl)-ATP + Diphosphate <=> ATP + 5-Phospho-alpha-D-ribose 1-diphosphate (R01071, EC 2.4.2.17). Catalysed by ATP phosphoribosyltransferase: Kfla_5475.
Step 2: 1-(5-Phospho-D-ribosyl)-ATP <=> Phosphoribosyl-AMP. 1-(5-Phospho-D-ribosyl)-ATP + H2O <=> Phosphoribosyl-AMP + Diphosphate (R04035, EC 3.6.1.31). Catalysed by phosphoribosyl-ATP pyrophosphohydrolase: Kfla_5476.
Step 3: Phosphoribosyl-AMP <=> 5-(5-Phospho-D-ribosylaminoformimino)-1-(5-phosphoribosyl)-imidazole-4-carboxamide. Phosphoribosyl-AMP + H2O <=> 5-(5-Phospho-D-ribosylaminoformimino)-1-(5-phosphoribosyl)-imidazole-4-carboxamide (R04037, EC 3.5.4.19). Catalysed by phosphoribosyl-AMP cyclohydrolase: Kfla_3061.
Step 4: 5-(5-Phospho-D-ribosylaminoformimino)-1-(5-phosphoribosyl)-imidazole-4-carboxamide <=> N-(5'-Phospho-D-1'-ribulosylformimino)-5-amino-1-(5''-phospho-D-ribosyl)-4-imidazolecarboxamide (R04640, EC 5.3.1.16). Catalysed by phosphoribosyl isomerase A: Kfla_3037.
Step 5: N-(5'-Phospho-D-1'-ribulosylformimino)-5-amino-1-(5''-phospho-D-ribosyl)-4-imidazolecarboxamide <=> D-erythro-1-(Imidazol-4-yl)glycerol 3-phosphate. N-(5'-Phospho-D-1'-ribulosylformimino)-5-amino-1-(5''-phospho-D-ribosyl)-4-imidazolecarboxamide + L-Glutamine <=> D-erythro-1-(Imidazol-4-yl)glycerol 3-phosphate + 1-(5'-Phosphoribosyl)-5-amino-4-imidazolecarboxamide + L-Glutamate (R04558, EC 4.3.2.10). Catalysed by imidazole glycerol-phosphate synthase subunit HisF: Kfla_3042; imidazole glycerol-phosphate synthase subunit HisH: Kfla_2922.
Step 6: D-erythro-1-(Imidazol-4-yl)glycerol 3-phosphate <=> 3-(Imidazol-4-yl)-2-oxopropyl phosphate. D-erythro-1-(Imidazol-4-yl)glycerol 3-phosphate <=> 3-(Imidazol-4-yl)-2-oxopropyl phosphate + H2O (R03457, EC 4.2.1.19). Catalysed by imidazoleglycerol-phosphate dehydratase: Kfla_2921.
Step 7: 3-(Imidazol-4-yl)-2-oxopropyl phosphate <=> L-Histidinol phosphate. L-Histidinol phosphate + 2-Oxoglutarate <=> 3-(Imidazol-4-yl)-2-oxopropyl phosphate + L-Glutamate (R03243, EC 2.6.1.9). Catalysed by histidinol-phosphate aminotransferase: Kfla_0218, Kfla_2920, Kfla_6872.
Step 8: L-Histidinol phosphate <=> L-Histidinol. L-Histidinol phosphate + H2O <=> L-Histidinol + Orthophosphate (R03013, EC 3.1.3.15). Catalysed by histidinol-phosphatase: Kfla_2040, Kfla_5228.
Step 9: L-Histidinol <=> L-Histidinal. L-Histidinol + NAD+ <=> L-Histidinal + NADH + H+ (R03012, EC 1.1.1.23). Catalysed by histidinol dehydrogenase: Kfla_2919.
Step 10: L-Histidinal <=> L-Histidine. L-Histidinal + H2O + NAD+ <=> L-Histidine + NADH + H+ (R01163, EC 1.1.1.23). Catalysed by histidinol dehydrogenase: Kfla_2919.

Lysine biosynthesis, succinyl-DAP pathway, aspartate => lysine (module M00016, complete in this genome)
Step 1: L-Aspartate <=> 4-Phospho-L-aspartate. ATP + L-Aspartate <=> ADP + 4-Phospho-L-aspartate (R00480, EC 2.7.2.4). Catalysed by aspartate kinase: Kfla_0422.
Step 2: 4-Phospho-L-aspartate <=> L-Aspartate 4-semialdehyde. L-Aspartate 4-semialdehyde + Orthophosphate + NADP+ <=> 4-Phospho-L-aspartate + NADPH + H+ (R02291, EC 1.2.1.11). Catalysed by aspartate-semialdehyde dehydrogenase: Kfla_0423, Kfla_2399.
Step 3: L-Aspartate 4-semialdehyde <=> (2S,4S)-4-Hydroxy-2,3,4,5-tetrahydrodipicolinate. L-Aspartate 4-semialdehyde + Pyruvate <=> (2S,4S)-4-Hydroxy-2,3,4,5-tetrahydrodipicolinate + H2O (R10147, EC 4.3.3.7). Catalysed by 4-hydroxy-tetrahydrodipicolinate synthase: Kfla_2979, Kfla_3480, Kfla_4514.
Step 4: (2S,4S)-4-Hydroxy-2,3,4,5-tetrahydrodipicolinate <=> 2,3,4,5-Tetrahydrodipicolinate. 2,3,4,5-Tetrahydrodipicolinate + NAD+ + H2O <=> (2S,4S)-4-Hydroxy-2,3,4,5-tetrahydrodipicolinate + NADH + H+ (R04198, EC 1.17.1.8). Catalysed by 4-hydroxy-tetrahydrodipicolinate reductase: Kfla_2962. Alternatively: 2,3,4,5-Tetrahydrodipicolinate + NADP+ + H2O <=> (2S,4S)-4-Hydroxy-2,3,4,5-tetrahydrodipicolinate + NADPH + H+ (R04199, EC 1.17.1.8). Catalysed by 4-hydroxy-tetrahydrodipicolinate reductase: Kfla_2962.
Step 5: 2,3,4,5-Tetrahydrodipicolinate <=> N-Succinyl-2-L-amino-6-oxoheptanedioate. Succinyl-CoA + 2,3,4,5-Tetrahydrodipicolinate + H2O <=> CoA + N-Succinyl-2-L-amino-6-oxoheptanedioate (R04365, EC 2.3.1.117). Catalysed by 2,3,4,5-tetrahydropyridine-2,6-dicarboxylate N-succinyltransferase: Kfla_5521.
Step 6: N-Succinyl-2-L-amino-6-oxoheptanedioate <=> N-Succinyl-LL-2,6-diaminoheptanedioate. N-Succinyl-LL-2,6-diaminoheptanedioate + 2-Oxoglutarate <=> N-Succinyl-2-L-amino-6-oxoheptanedioate + L-Glutamate (R04475, EC 2.6.1.17). Catalysed by acetylornithine/N-succinyldiaminopimelate aminotransferase: Kfla_5434; N-succinyldiaminopimelate aminotransferase: Kfla_6757.
Step 7: N-Succinyl-LL-2,6-diaminoheptanedioate <=> LL-2,6-Diaminoheptanedioate. N-Succinyl-LL-2,6-diaminoheptanedioate + H2O <=> Succinate + LL-2,6-Diaminoheptanedioate (R02734, EC 3.5.1.18). Catalysed by succinyl-diaminopimelate desuccinylase: Kfla_5509.
Step 8: LL-2,6-Diaminoheptanedioate <=> meso-2,6-Diaminoheptanedioate (R02735, EC 5.1.1.7). Catalysed by diaminopimelate epimerase: Kfla_4713.
